EMBL GEMs Staphylococcus lentus F1142: Reactions with no subsystem
Organism: Staphylococcus lentus F1142
11 reactions and 7 genes.

reaction | equation | compartment | EC | gene rule | PMID
Alcohol dehydrogenase (propanol) | NAD+ + 1-Propanol <=> H+ + NADH + Propanal | cytosol | 1.1.1.202 | WP_017000032.1 | -
NAD(P)H-flavin oxidoreductase | Reduced FMN + NADP+ => FMN + H+ + NADPH | cytosol | 1.5.1.39 | WP_016999439.1 | -
Hydroxymethylglutaryl CoA synthase (ir) | Acetoacetyl-CoA + Acetyl-CoA + H2O => CoA + H+ + Hydroxymethylglutaryl CoA | cytosol | 2.3.3.10 | WP_016998935.1 | -
Hydroxymethylglutaryl CoA reductase (ir) | 2 H+ + 2 NADPH + Hydroxymethylglutaryl CoA => CoA + 2 NADP+ + R Mevalonate | cytosol | 1.1.1.34 | WP_016998933.1 | -
HOPNTAL3 | 4-Hydroxy-2-oxopentanoate => Acetaldehyde + Pyruvate | cytosol | 4.1.3.39 | - | -
Acetohydroxy acid isomeroreductase | (S)-2-Acetolactate + H+ + NADPH => (R)-2,3-Dihydroxy-3-methylbutanoate + NADP+ | cytosol | 1.1.1.86 | WP_017001160.1 | -
KDOCT | CTP + 3-Deoxy-D-manno-2-octulosonate => CMP-3-deoxy-D-manno-octulosonate + Diphosphate | cytosol | 2.7.7.38 | - | -
Methylmalonate semialdehyde dehydrogenase | CoA + NAD+ + 2R 2 Methyl 3 oxopropanoate => CO2 + NADH + Propanoyl-CoA | cytosol | - | WP_017000284.1 | -
Phosphoglycerate mutase | 3-Phospho-D-glycerate <=> D-Glycerate 2-phosphate | cytosol | 5.4.2.12 | WP_016999544.1 | -
SCYSSL | 2 Reduced glutathione + S-Sulfo-L-cysteine <=> L-Cysteine + Oxidized glutathione + H+ + Sulfite | cytosol | - | - | -
Biomass reaction | 0.000215957 10-Formyltetrahydrofolate + 0.497466 L-Alanine + 0.000215957 S-Adenosyl-L-methionine + 0.286451 L-Arginine + 0.233442 L-Asparagine + 0.233442 L-Aspartate + 52.4155 ATP + 0.00504062 Calcium + 0.00504062 Chloride + 0.000557809 CoA + 9.68419e-05 Co2+ + 0.129292 CTP + 0.000686609 Cu2+ + 0.0886878 L-Cysteine + 0.0253397 DATP + 0.0261638 DCTP + 0.0261638 DGTP + 0.0253397 DTTP + 0.000215957 FAD + 0.00650293 Fe2+ + 0.00756142 Fe3+ + 0.254849 L-Glutamine + 0.254849 L-Glutamate + 0.59329 Glycine + 0.208303 GTP + 47.0666 H2O + 0.0917461 L-Histidine + 0.281354 L-Isoleucine + 0.189029 Potassium + 0.436303 L-Leucine + 0.332324 L-Lysine + 0.148832 L-Methionine + 0.00840103 Magnesium + 0.000215957 5,10-Methylenetetrahydrofolate + 0.000669178 Mn2+ + 9.68419e-05 Menaquinol 8 + 0.00177318 NAD+ + 0.000432883 NADP+ + 0.179414 L-Phenylalanine + 0.214074 L-Proline + 0.000215957 Pyridoxal 5'-phosphate + 0.000215957 Riboflavin + 0.208977 L-Serine + 0.004201 Sulfate + 0.000215957 5,6,7,8-Tetrahydrofolate + 0.000215957 Thiamine diphosphate + 0.245675 L-Threonine + 0.0550478 L-Tryptophan + 0.133541 L-Tyrosine + 0.0968419 Undecaprenyl-diphospho-N-acetylmuramoyl-(N-acetylglucosamine)-L-ala-D-glu-meso-2,6-diaminopimeloyl-D-ala-D-ala + 0.139553 UTP + 0.409798 L-Valine + 0.000330231 Zinc => 52.2462 ADP + 52.2462 H+ + 52.242 Phosphate + 0.749462 Diphosphate | cytosol | - | - | -